One subsystem of 626929.143 (emmamglass/ProbioticsAndWomensHealth), a genome-scale metabolic model of Bacteroides clarus: 5 reactions.
The model file names no subsystems; reactions are grouped by the subsystem or pathway that their identifiers have in BiGG, VMH, KEGG or MetaCyc, so a group may be only a fragment of its pathway.

- Pyruvate + Acetaldehyde ⇌ 4-Hydroxy-2-oxovalerate in the cytosol. 4-Hydroxy-2-Oxopentanoate Pyruvate-Lyase (Acetaldehyde-Forming) (EC 4.1.3.39), no gene assigned.
- Oxopent-4-enoate + H2O ⇌ 4-Hydroxy-2-oxovalerate in the cytosol. 2-oxopent-4-enoate hydratase (EC 4.2.1.80), no gene assigned.
- L-Phenylalanine + H2O + NAD ⇌ Phenylpyruvate + NADH + NH3 + H+ in the cytosol. L-phenylalanine:NAD+ oxidoreductase (deaminating) (EC 1.4.1.20), no gene assigned.
- Succinyl-CoA + Acetyl-CoA ⇌ 3-Oxoadipyl-CoA + CoA in the cytosol. Succinyl-CoA:acetyl-CoA C-acyltransferase (EC 2.3.1.-, 2.3.1.16, 2.3.1.174), no gene assigned.
- (3S)-3-Hydroxyadipyl-CoA + NAD ⇌ NADH + H+ + 3-Oxoadipyl-CoA in the cytosol. (S)-3-hydroxyacyl-CoA:NAD+ oxidoreductase (EC 1.1.1.157, 1.1.1.35), no gene assigned.

Subsystem: Phenylalanine metabolism